One subsystem of AGORA2 Cutibacterium acnes HL037PA1, a genome-scale metabolic model of Cutibacterium acnes HL037PA1, version 2.01: 117 reactions and 10 genes.

1. 2-methylpropionyl-ACPmalonyl-[acyl-carrier-protein] C-acyltransferase (decarboxylating), EC 2.3.1.41
   2-methylpropionyl-ACP,isobutyryl-ACP + proton + Malonyl-[acyl-carrier protein] → 4-methyl-3-oxo-pentanoyl-ACP + acyl carrier protein + Carbon dioxide  (cytosol)
   Genes: HMPREF9620_RS02065 and HMPREF9620_RS02055

2. 4-methyl-3-oxo-pentanoyl-ACPNADP+ oxidoreductase, EC 1.1.1.100
   4-methyl-3-oxo-pentanoyl-ACP + proton + Nicotinamide adenine dinucleotide phosphate - reduced ⇌ 4-methyl-3-hydroxy-pentanoyl-ACP + Nicotinamide adenine dinucleotide phosphate  (cytosol)
   Genes: HMPREF9620_RS08000 or HMPREF9620_RS10775 or HMPREF9620_RS04685

3. 3-methylbutanoyl-ACPmalonyl-[acyl-carrier-protein] C-acyltransferase (decarboxylating), EC 2.3.1.41
   3-methylbutanoyl-ACP,isovaleryl-ACP + proton + Malonyl-[acyl-carrier protein] → 5-methyl-3-oxo-hexanoyl-ACP + acyl carrier protein + Carbon dioxide  (cytosol)
   Genes: HMPREF9620_RS02065 and HMPREF9620_RS02055

4. 5-methyl-3-oxo-hexanoyl-ACPNADP+ oxidoreductase, EC 1.1.1.100
   5-methyl-3-oxo-hexanoyl-ACP + proton + Nicotinamide adenine dinucleotide phosphate - reduced ⇌ 5-methyl-3-hydroxy-hexanoyl-ACP + Nicotinamide adenine dinucleotide phosphate  (cytosol)
   Genes: HMPREF9620_RS08000 or HMPREF9620_RS10775 or HMPREF9620_RS04685

5. 5-methyl-3-hydroxy-hexanoyl-ACP hydro-lyase, EC 4.2.1.59
   5-methyl-3-hydroxy-hexanoyl-ACP → 5-methyl-trans-hex-2-enoyl-ACP + Water  (cytosol)

6. 5-methyl-trans-hex-2-enoyl-ACPNAD+ oxidoreductase (A-specific), EC 1.3.1.9
   5-methyl-trans-hex-2-enoyl-ACP + proton + Nicotinamide adenine dinucleotide - reduced → 5-methyl-hexanoyl-ACP + Nicotinamide adenine dinucleotide  (cytosol)
   Genes: HMPREF9620_RS04680

7. 5-methyl-hexanoyl-ACPmalonyl-[acyl-carrier-protein] C-acyltransferase (decarboxylating), EC 2.3.1.41
   5-methyl-hexanoyl-ACP + proton + Malonyl-[acyl-carrier protein] → 7-methyl-3-oxo-octanoyl-ACP + acyl carrier protein + Carbon dioxide  (cytosol)
   Genes: HMPREF9620_RS02065 and HMPREF9620_RS02055

8. 7-methyl-3-oxo-octanoyl-ACPNADP+ oxidoreductase, EC 1.1.1.100
   7-methyl-3-oxo-octanoyl-ACP + proton + Nicotinamide adenine dinucleotide phosphate - reduced ⇌ 7-methyl-3-hydroxy-octanoyl-ACP + Nicotinamide adenine dinucleotide phosphate  (cytosol)
   Genes: HMPREF9620_RS08000 or HMPREF9620_RS10775 or HMPREF9620_RS04685

9. 7-methyl-3-hydroxy-octanoyl-ACP hydro-lyase, EC 4.2.1.59
   7-methyl-3-hydroxy-octanoyl-ACP → 7-methyl-trans-oct-2-enoyl-ACP + Water  (cytosol)

10. 7-methyl-trans-oct-2-enoyl-ACPNAD+ oxidoreductase (A-specific), EC 1.3.1.9
   7-methyl-trans-oct-2-enoyl-ACP + proton + Nicotinamide adenine dinucleotide - reduced → 7-methyl-octanoyl-ACP + Nicotinamide adenine dinucleotide  (cytosol)
   Genes: HMPREF9620_RS04680

11. 7-methyl-octanoyl-ACPmalonyl-[acyl-carrier-protein] C-acyltransferase (decarboxylating), EC 2.3.1.41
   7-methyl-octanoyl-ACP + proton + Malonyl-[acyl-carrier protein] → 9-methyl-3-oxo-decanoyl-ACP + acyl carrier protein + Carbon dioxide  (cytosol)
   Genes: HMPREF9620_RS02055 and HMPREF9620_RS02065

12. 9-methyl-3-oxo-decanoyl-ACPNADP+ oxidoreductase, EC 1.1.1.100
   9-methyl-3-oxo-decanoyl-ACP + proton + Nicotinamide adenine dinucleotide phosphate - reduced ⇌ 9-methyl-3-hydroxy-decanoyl-ACP + Nicotinamide adenine dinucleotide phosphate  (cytosol)
   Genes: HMPREF9620_RS04685 or HMPREF9620_RS10775 or HMPREF9620_RS08000

13. 9-methyl-3-hydroxy-decanoyl-ACP hydro-lyase, EC 4.2.1.59
   9-methyl-3-hydroxy-decanoyl-ACP → 9-methyl-trans-dec-2-enoyl-ACP + Water  (cytosol)

14. 9-methyl-trans-dec-2-enoyl-ACPNAD+ oxidoreductase (A-specific), EC 1.3.1.9
   9-methyl-trans-dec-2-enoyl-ACP + proton + Nicotinamide adenine dinucleotide - reduced → 9-methyl-decanoyl-ACP + Nicotinamide adenine dinucleotide  (cytosol)
   Genes: HMPREF9620_RS04680

15. 9-methyl-decanoyl-ACPmalonyl-[acyl-carrier-protein] C-acyltransferase (decarboxylating), EC 2.3.1.41
   9-methyl-decanoyl-ACP + proton + Malonyl-[acyl-carrier protein] → 11-methyl-3-oxo-dodecanoyl-ACP + acyl carrier protein + Carbon dioxide  (cytosol)
   Genes: HMPREF9620_RS02065 and HMPREF9620_RS02055

16. 11-methyl-3-oxo-dodecanoyl-ACPNADP+ oxidoreductase, EC 1.1.1.100
   11-methyl-3-oxo-dodecanoyl-ACP + proton + Nicotinamide adenine dinucleotide phosphate - reduced ⇌ 11-methyl-3-hydroxy-dodecanoyl-ACP + Nicotinamide adenine dinucleotide phosphate  (cytosol)
   Genes: HMPREF9620_RS10775 or HMPREF9620_RS04685 or HMPREF9620_RS08000

17. 11-methyl-3-hydroxy-dodecanoyl-ACP hydro-lyase, EC 4.2.1.59
   11-methyl-3-hydroxy-dodecanoyl-ACP → 11-methyl-trans-dodec-2-enoyl-ACP + Water  (cytosol)

18. 11-methyl-trans-dodec-2-enoyl-ACPNAD+ oxidoreductase (A-specific), EC 1.3.1.9
   11-methyl-trans-dodec-2-enoyl-ACP + proton + Nicotinamide adenine dinucleotide - reduced → 11-methyl-dodecanoyl-ACP + Nicotinamide adenine dinucleotide  (cytosol)
   Genes: HMPREF9620_RS04680

19. 11-methyl-dodecanoyl-ACPmalonyl-[acyl-carrier-protein] C-acyltransferase (decarboxylating), EC 2.3.1.41
   11-methyl-dodecanoyl-ACP + proton + Malonyl-[acyl-carrier protein] → 13-methyl-3-oxo-tetra-decanoyl-ACP + acyl carrier protein + Carbon dioxide  (cytosol)
   Genes: HMPREF9620_RS02055 and HMPREF9620_RS02065

20. 13-methyl-3-oxo-tetra-decanoyl-ACPNADP+ oxidoreductase, EC 1.1.1.100
   13-methyl-3-oxo-tetra-decanoyl-ACP + proton + Nicotinamide adenine dinucleotide phosphate - reduced ⇌ 13-methyl-3-hydroxy-tetra-decanoyl-ACP + Nicotinamide adenine dinucleotide phosphate  (cytosol)
   Genes: HMPREF9620_RS10775 or HMPREF9620_RS04685 or HMPREF9620_RS08000

21. 13-methyl-3-hydroxy-tetra-decanoyl-ACP hydro-lyase, EC 4.2.1.59
   13-methyl-3-hydroxy-tetra-decanoyl-ACP → 13-methyl-trans-tetra-dec-2-enoyl-ACP + Water  (cytosol)

22. 13-methyl-trans-tetra-dec-2-enoyl-ACPNAD+ oxidoreductase (A-specific), EC 1.3.1.9
   13-methyl-trans-tetra-dec-2-enoyl-ACP + proton + Nicotinamide adenine dinucleotide - reduced → 13-methyl-tetra-decanoyl-ACP + Nicotinamide adenine dinucleotide  (cytosol)
   Genes: HMPREF9620_RS04680

23. 13-methyl-tetra-decanoyl-ACPmalonyl-[acyl-carrier-protein] C-acyltransferase (decarboxylating), EC 2.3.1.41
   13-methyl-tetra-decanoyl-ACP + proton + Malonyl-[acyl-carrier protein] → 15-methyl-3-oxo-hexa-decanoyl-ACP + acyl carrier protein + Carbon dioxide  (cytosol)
   Genes: HMPREF9620_RS02055 and HMPREF9620_RS02065

24. 15-methyl-3-oxo-hexa-decanoyl-ACPNADP+ oxidoreductase, EC 1.1.1.100
   15-methyl-3-oxo-hexa-decanoyl-ACP + proton + Nicotinamide adenine dinucleotide phosphate - reduced ⇌ 15-methyl-3-hydroxy-hexa-decanoyl-ACP + Nicotinamide adenine dinucleotide phosphate  (cytosol)
   Genes: HMPREF9620_RS04685 or HMPREF9620_RS10775 or HMPREF9620_RS08000

25. 15-methyl-3-hydroxy-hexa-decanoyl-ACP hydro-lyase, EC 4.2.1.59
   15-methyl-3-hydroxy-hexa-decanoyl-ACP → 15-methyl-trans-hexa-dec-2-enoyl-ACP + Water  (cytosol)

26. 15-methyl-trans-hexa-dec-2-enoyl-ACPNAD+ oxidoreductase (A-specific), EC 1.3.1.9
   15-methyl-trans-hexa-dec-2-enoyl-ACP + proton + Nicotinamide adenine dinucleotide - reduced → 15-methyl-hexa-decanoyl-ACP + Nicotinamide adenine dinucleotide  (cytosol)
   Genes: HMPREF9620_RS04680

27. 4-methyl-3-oxo-hexanoyl-ACPmalonyl-[acyl-carrier-protein] C-acyltransferase (decarboxylating), EC 2.3.1.41
   2-methylbutanoyl-ACP,2-methylbutyryl-ACP + proton + Malonyl-[acyl-carrier protein] → 4-methyl-3-oxo-hexanoyl-ACP + acyl carrier protein + Carbon dioxide  (cytosol)
   Genes: HMPREF9620_RS02055 and HMPREF9620_RS02065

28. 4-methyl-3-oxo-hexanoyl-ACPNADP+ oxidoreductase, EC 1.1.1.100
   4-methyl-3-oxo-hexanoyl-ACP + proton + Nicotinamide adenine dinucleotide phosphate - reduced ⇌ 4-methyl-3-hydroxy-hexanoyl-ACP + Nicotinamide adenine dinucleotide phosphate  (cytosol)
   Genes: HMPREF9620_RS08000 or HMPREF9620_RS04685 or HMPREF9620_RS10775

29. 4-methyl-3-hydroxy-hexanoyl-ACP hydro-lyase, EC 4.2.1.59
   4-methyl-3-hydroxy-hexanoyl-ACP → 4-methyl-trans-hex-2-enoyl-ACP + Water  (cytosol)

30. 4-methyl-trans-hex-2-enoyl-ACPNAD+ oxidoreductase (A-specific), EC 1.3.1.9
   4-methyl-trans-hex-2-enoyl-ACP + proton + Nicotinamide adenine dinucleotide - reduced → 4-methyl-hexanoyl-ACP + Nicotinamide adenine dinucleotide  (cytosol)
   Genes: HMPREF9620_RS04680

31. 4-methyl-hexanoyl-ACPmalonyl-[acyl-carrier-protein] C-acyltransferase (decarboxylating), EC 2.3.1.41
   4-methyl-hexanoyl-ACP + proton + Malonyl-[acyl-carrier protein] → 6-methyl-3-oxo-octanoyl-ACP + acyl carrier protein + Carbon dioxide  (cytosol)
   Genes: HMPREF9620_RS02055 and HMPREF9620_RS02065

32. 6-methyl-3-oxo-octanoyl-ACPNADP+ oxidoreductase, EC 1.1.1.100
   6-methyl-3-oxo-octanoyl-ACP + proton + Nicotinamide adenine dinucleotide phosphate - reduced ⇌ 6-methyl-3-hydroxy-octanoyl-ACP + Nicotinamide adenine dinucleotide phosphate  (cytosol)
   Genes: HMPREF9620_RS08000 or HMPREF9620_RS10775 or HMPREF9620_RS04685

33. 6-methyl-3-hydroxy-octanoyl-ACP hydro-lyase, EC 4.2.1.59
   6-methyl-3-hydroxy-octanoyl-ACP → 6-methyl-trans-oct-2-enoyl-ACP + Water  (cytosol)

34. 6-methyl-trans-oct-2-enoyl-ACPNAD+ oxidoreductase (A-specific), EC 1.3.1.9
   6-methyl-trans-oct-2-enoyl-ACP + proton + Nicotinamide adenine dinucleotide - reduced → 6-methyl-octanoyl-ACP + Nicotinamide adenine dinucleotide  (cytosol)
   Genes: HMPREF9620_RS04680

35. 6-methyl-octanoyl-ACPmalonyl-[acyl-carrier-protein] C-acyltransferase (decarboxylating), EC 2.3.1.41
   6-methyl-octanoyl-ACP + proton + Malonyl-[acyl-carrier protein] → 8-methyl-3-oxo-decanoyl-ACP + acyl carrier protein + Carbon dioxide  (cytosol)
   Genes: HMPREF9620_RS02065 and HMPREF9620_RS02055

36. 8-methyl-3-oxo-decanoyl-ACPNADP+ oxidoreductase, EC 1.1.1.100
   8-methyl-3-oxo-decanoyl-ACP + proton + Nicotinamide adenine dinucleotide phosphate - reduced ⇌ 8-methyl-3-hydroxy-decanoyl-ACP + Nicotinamide adenine dinucleotide phosphate  (cytosol)
   Genes: HMPREF9620_RS08000 or HMPREF9620_RS04685 or HMPREF9620_RS10775

37. 8-methyl-3-hydroxy-decanoyl-ACP hydro-lyase, EC 4.2.1.59
   8-methyl-3-hydroxy-decanoyl-ACP → 8-methyl-trans-dec-2-enoyl-ACP + Water  (cytosol)

38. 8-methyl-trans-dec-2-enoyl-ACPNAD+ oxidoreductase (A-specific), EC 1.3.1.9
   8-methyl-trans-dec-2-enoyl-ACP + proton + Nicotinamide adenine dinucleotide - reduced → 8-methyl-decanoyl-ACP + Nicotinamide adenine dinucleotide  (cytosol)
   Genes: HMPREF9620_RS04680

39. 8-methyl-decanoyl-ACPmalonyl-[acyl-carrier-protein] C-acyltransferase (decarboxylating), EC 2.3.1.41
   8-methyl-decanoyl-ACP + proton + Malonyl-[acyl-carrier protein] → 10-methyl-3-oxo-dodecanoyl-ACP + acyl carrier protein + Carbon dioxide  (cytosol)
   Genes: HMPREF9620_RS02055 and HMPREF9620_RS02065

40. 10-methyl-3-oxo-dodecanoyl-ACPNADP+ oxidoreductase, EC 1.1.1.100
   10-methyl-3-oxo-dodecanoyl-ACP + proton + Nicotinamide adenine dinucleotide phosphate - reduced ⇌ 10-methyl-3-hydroxy-dodecanoyl-ACP + Nicotinamide adenine dinucleotide phosphate  (cytosol)
   Genes: HMPREF9620_RS10775 or HMPREF9620_RS04685 or HMPREF9620_RS08000

41. 10-methyl-3-hydroxy-dodecanoyl-ACP hydro-lyase, EC 4.2.1.59
   10-methyl-3-hydroxy-dodecanoyl-ACP → 10-methyl-trans-dodec-2-enoyl-ACP + Water  (cytosol)

42. 10-methyl-trans-dodec-2-enoyl-ACPNAD+ oxidoreductase (A-specific), EC 1.3.1.9
   10-methyl-trans-dodec-2-enoyl-ACP + proton + Nicotinamide adenine dinucleotide - reduced → 10-methyl-dodecanoyl-ACP + Nicotinamide adenine dinucleotide  (cytosol)
   Genes: HMPREF9620_RS04680

43. 10-methyl-dodecanoyl-ACPmalonyl-[acyl-carrier-protein] C-acyltransferase (decarboxylating), EC 2.3.1.41
   10-methyl-dodecanoyl-ACP + proton + Malonyl-[acyl-carrier protein] → 12-methyl-3-oxo-tetra-decanoyl-ACP + acyl carrier protein + Carbon dioxide  (cytosol)
   Genes: HMPREF9620_RS02055 and HMPREF9620_RS02065

44. 12-methyl-3-oxo-tetra-decanoyl-ACPNADP+ oxidoreductase, EC 1.1.1.100
   12-methyl-3-oxo-tetra-decanoyl-ACP + proton + Nicotinamide adenine dinucleotide phosphate - reduced ⇌ 12-methyl-3-hydroxy-tetra-decanoyl-ACP + Nicotinamide adenine dinucleotide phosphate  (cytosol)
   Genes: HMPREF9620_RS10775 or HMPREF9620_RS04685 or HMPREF9620_RS08000

45. 12-methyl-3-hydroxy-tetra-decanoyl-ACP hydro-lyase, EC 4.2.1.59
   12-methyl-3-hydroxy-tetra-decanoyl-ACP → 12-methyl-trans-tetra-dec-2-enoyl-ACP + Water  (cytosol)

46. 12-methyl-trans-tetra-dec-2-enoyl-ACPNAD+ oxidoreductase (A-specific), EC 1.3.1.9
   12-methyl-trans-tetra-dec-2-enoyl-ACP + proton + Nicotinamide adenine dinucleotide - reduced → 12-methyl-tetra-decanoyl-ACP + Nicotinamide adenine dinucleotide  (cytosol)
   Genes: HMPREF9620_RS04680

47. 12-methyl-tetra-decanoyl-ACPmalonyl-[acyl-carrier-protein] C-acyltransferase (decarboxylating), EC 2.3.1.41
   12-methyl-tetra-decanoyl-ACP + proton + Malonyl-[acyl-carrier protein] → 14-methyl-3-oxo-hexa-decanoyl-ACP + acyl carrier protein + Carbon dioxide  (cytosol)
   Genes: HMPREF9620_RS02065 and HMPREF9620_RS02055

48. 14-methyl-3-oxo-hexa-decanoyl-ACPNADP+ oxidoreductase, EC 1.1.1.100
   14-methyl-3-oxo-hexa-decanoyl-ACP + proton + Nicotinamide adenine dinucleotide phosphate - reduced ⇌ 14-methyl-3-hydroxy-hexa-decanoyl-ACP + Nicotinamide adenine dinucleotide phosphate  (cytosol)
   Genes: HMPREF9620_RS04685 or HMPREF9620_RS10775 or HMPREF9620_RS08000

49. 14-methyl-3-hydroxy-hexa-decanoyl-ACP hydro-lyase, EC 4.2.1.59
   14-methyl-3-hydroxy-hexa-decanoyl-ACP → 14-methyl-trans-hexa-dec-2-enoyl-ACP + Water  (cytosol)

50. 14-methyl-trans-hexa-dec-2-enoyl-ACPNAD+ oxidoreductase (A-specific), EC 1.3.1.9
   14-methyl-trans-hexa-dec-2-enoyl-ACP + proton + Nicotinamide adenine dinucleotide - reduced → 14-methyl-hexa-decanoyl-ACP + Nicotinamide adenine dinucleotide  (cytosol)
   Genes: HMPREF9620_RS04680

51. 10-methyl-trans-undec-2-enoyl-ACPNAD+ oxidoreductase (A-specific), EC 1.3.1.9
   10-methyl-trans-undec-2-enoyl-ACP + proton + Nicotinamide adenine dinucleotide - reduced → 10-methyl-undecanoyl-ACP + Nicotinamide adenine dinucleotide  (cytosol)
   Genes: HMPREF9620_RS04680

52. 10-methyl-undecanoyl-ACPmalonyl-[acyl-carrier-protein] C-acyltransferase (decarboxylating), EC 2.3.1.41
   10-methyl-undecanoyl-ACP + proton + Malonyl-[acyl-carrier protein] → 12-methyl-3-oxo-tridecanoyl-ACP + acyl carrier protein + Carbon dioxide  (cytosol)
   Genes: HMPREF9620_RS02065 and HMPREF9620_RS02055

53. 12-methyl-3-oxo-tridecanoyl-ACPNADP+ oxidoreductase, EC 1.1.1.100
   12-methyl-3-oxo-tridecanoyl-ACP + proton + Nicotinamide adenine dinucleotide phosphate - reduced ⇌ 12-methyl-3-hydroxy-tridecanoyl-ACP + Nicotinamide adenine dinucleotide phosphate  (cytosol)
   Genes: HMPREF9620_RS04685 or HMPREF9620_RS10775 or HMPREF9620_RS08000

54. 12-methyl-trans-tridec-2-enoyl-ACPNAD+ oxidoreductase (A-specific), EC 1.3.1.9
   12-methyl-trans-tridec-2-enoyl-ACP + proton + Nicotinamide adenine dinucleotide - reduced → 12-methyl-tridecanoyl-ACP + Nicotinamide adenine dinucleotide  (cytosol)
   Genes: HMPREF9620_RS04680

55. 12-methyl-tridecanoyl-ACPmalonyl-[acyl-carrier-protein] C-acyltransferase (decarboxylating), EC 2.3.1.41
   12-methyl-tridecanoyl-ACP + proton + Malonyl-[acyl-carrier protein] → 14-methyl-3-oxo-pentadecanoyl-ACP + acyl carrier protein + Carbon dioxide  (cytosol)
   Genes: HMPREF9620_RS02055 and HMPREF9620_RS02065

56. 14-methyl-3-oxo-pentadecanoyl-ACPNADP+ oxidoreductase, EC 1.1.1.100
   14-methyl-3-oxo-pentadecanoyl-ACP + proton + Nicotinamide adenine dinucleotide phosphate - reduced ⇌ 14-methyl-3-hydroxy-pentadecanoyl-ACP + Nicotinamide adenine dinucleotide phosphate  (cytosol)
   Genes: HMPREF9620_RS04685 or HMPREF9620_RS10775 or HMPREF9620_RS08000

57. 14-methyl-trans-pentadec-2-enoyl-ACPNAD+ oxidoreductase (A-specific), EC 1.3.1.9
   14-methyl-trans-pentadec-2-enoyl-ACP + proton + Nicotinamide adenine dinucleotide - reduced → 14-methyl-pentadecanoyl-ACP + Nicotinamide adenine dinucleotide  (cytosol)
   Genes: HMPREF9620_RS04680

58. 4-methyl-trans-pent-2-enoyl-ACPNAD+ oxidoreductase (A-specific), EC 1.3.1.9
   4-methyl-trans-pent-2-enoyl-ACP + proton + Nicotinamide adenine dinucleotide - reduced → 4-methyl-pentanoyl-ACP + Nicotinamide adenine dinucleotide  (cytosol)
   Genes: HMPREF9620_RS04680

59. 4-methyl-pentanoyl-ACPmalonyl-[acyl-carrier-protein] C-acyltransferase (decarboxylating), EC 2.3.1.41
   4-methyl-pentanoyl-ACP + proton + Malonyl-[acyl-carrier protein] → 6-methyl-3-oxo-heptanoyl-ACP + acyl carrier protein + Carbon dioxide  (cytosol)
   Genes: HMPREF9620_RS02065 and HMPREF9620_RS02055

60. 6-methyl-3-oxo-heptanoyl-ACPNADP+ oxidoreductase, EC 1.1.1.100
   6-methyl-3-oxo-heptanoyl-ACP + proton + Nicotinamide adenine dinucleotide phosphate - reduced ⇌ 6-methyl-3-hydroxy-heptanoyl-ACP + Nicotinamide adenine dinucleotide phosphate  (cytosol)
   Genes: HMPREF9620_RS08000 or HMPREF9620_RS10775 or HMPREF9620_RS04685

61. 6-methyl-trans-hept-2-enoyl-ACPNAD+ oxidoreductase (A-specific), EC 1.3.1.9
   6-methyl-trans-hept-2-enoyl-ACP + proton + Nicotinamide adenine dinucleotide - reduced → 6-methyl-heptanoyl-ACP + Nicotinamide adenine dinucleotide  (cytosol)
   Genes: HMPREF9620_RS04680

62. 6-methyl-heptanoyl-ACPmalonyl-[acyl-carrier-protein] C-acyltransferase (decarboxylating), EC 2.3.1.41
   6-methyl-heptanoyl-ACP + proton + Malonyl-[acyl-carrier protein] → 8-methyl-3-oxo-nonanoyl-ACP + acyl carrier protein + Carbon dioxide  (cytosol)
   Genes: HMPREF9620_RS02065 and HMPREF9620_RS02055

63. 8-methyl-3-oxo-nonanoyl-ACPNADP+ oxidoreductase, EC 1.1.1.100
   8-methyl-3-oxo-nonanoyl-ACP + proton + Nicotinamide adenine dinucleotide phosphate - reduced ⇌ 8-methyl-3-hydroxy-nonanoyl-ACP + Nicotinamide adenine dinucleotide phosphate  (cytosol)
   Genes: HMPREF9620_RS08000 or HMPREF9620_RS04685 or HMPREF9620_RS10775

64. 8-methyl-trans-non-2-enoyl-ACPNAD+ oxidoreductase (A-specific), EC 1.3.1.9
   8-methyl-trans-non-2-enoyl-ACP + proton + Nicotinamide adenine dinucleotide - reduced → 8-methyl-nonanoyl-ACP + Nicotinamide adenine dinucleotide  (cytosol)
   Genes: HMPREF9620_RS04680

65. 8-methyl-nonanoyl-ACPmalonyl-[acyl-carrier-protein] C-acyltransferase (decarboxylating), EC 2.3.1.41
   8-methyl-nonanoyl-ACP + proton + Malonyl-[acyl-carrier protein] → 10-methyl-3-oxo-undecanoyl-ACP + acyl carrier protein + Carbon dioxide  (cytosol)
   Genes: HMPREF9620_RS02055 and HMPREF9620_RS02065

66. 10-methyl-3-oxo-undecanoyl-ACPNADP+ oxidoreductase, EC 1.1.1.100
   10-methyl-3-oxo-undecanoyl-ACP + proton + Nicotinamide adenine dinucleotide phosphate - reduced ⇌ 10-methyl-3-hydroxy-undecanoyl-ACP + Nicotinamide adenine dinucleotide phosphate  (cytosol)
   Genes: HMPREF9620_RS10775 or HMPREF9620_RS04685 or HMPREF9620_RS08000

67. 3-hydroxyacyl-CoA dehydratase (3-hydroxybutanoyl-CoA), EC 4.2.1.17
   (S)-3-hydroxybutanoyl-CoA(4-) ⇌ crotonoyl-CoA(4-) + Water  (cytosol)
   Genes: WP_002544198.1

68. 3-hydroxyacyl-CoA dehydratase (3-hydroxyisobutyryl-CoA), EC 4.2.1.17
   2-Methylprop-2-enoyl-CoA + Water → (S)-3-Hydroxyisobutyryl-CoA  (cytosol)
   Genes: WP_002544198.1

69. 3-hydroxyacyl-CoA dehydratase (3-hydroxyoctanoyl-CoA), EC 4.2.1.17
   (S)-3-Hydroxyoctanoyl-CoA ⇌ Water + trans-Oct-2-enoyl-CoA  (cytosol)
   Genes: WP_002544198.1

70. 3-hydroxyacyl-CoA dehydratase (3-hydroxydecanoyl-CoA), EC 4.2.1.17
   (S)-3-Hydroxydecanoyl-CoA ⇌ trans-Dec-2-enoyl-CoA + Water  (cytosol)
   Genes: WP_002544198.1

71. 3-hydroxyacyl-CoA dehydratase (3-hydroxydodecanoyl-CoA), EC 4.2.1.17
   (S)-3-Hydroxydodecanoyl-CoA ⇌ trans-Dodec-2-enoyl-CoA + Water  (cytosol)
   Genes: WP_002544198.1

72. 3-hydroxyacyl-CoA dehydratase (3-hydroxytetradecanoyl-CoA), EC 4.2.1.17
   (S)-3-Hydroxytetradecanoyl-CoA ⇌ Water + trans-Tetradec-2-enoyl-CoA  (cytosol)
   Genes: WP_002544198.1

73. 3-hydroxyacyl-CoA dehydratase (3-hydroxyhexadecanoyl-CoA), EC 4.2.1.17
   (S)-3-Hydroxyhexadecanoyl-CoA ⇌ Water + trans-Hexadec-2-enoyl-CoA  (cytosol)
   Genes: WP_002544198.1

74. 2-Methylprop-2-enoyl-CoA (2-Methylbut-2-enoyl-CoA), EC 4.2.1.17
   2-methylcrotonoyl-CoA(4-) + Water ⇌ (2S,3S)-3-hydroxy-2-methylbutanoyl-CoA(4-)  (cytosol)
   Genes: WP_002544198.1

75. Fatty-Acid- Coenzyme A Ligase (Tetradecanoate), EC 6.2.1.3
   ATP + Coenzyme A + tetradecanoate (n-C14:0) → AMP + Diphosphate + Tetradecanoyl-CoA (n-C14:0CoA)  (cytosol)
   Genes: HMPREF9620_RS06645 or HMPREF9620_RS06350 or HMPREF9620_RS05005

76. C160 Fatty Acid Activation, EC 6.2.1.3
   ATP + Coenzyme A + Hexadecanoate (n-C16:0) → AMP + Palmitoyl-CoA (n-C16:0CoA) + Diphosphate  (cytosol)
   Genes: HMPREF9620_RS05005 or HMPREF9620_RS06350 or HMPREF9620_RS06645

77. Fatty-Acid- Coenzyme A Ligase (Hexadecenoate)
   ATP + Coenzyme A + Hexadecenoate (n-C16:1) ⇌ AMP + Hexadecenoyl-CoA (n-C16:1CoA) + Diphosphate  (cytosol)
   Genes: HMPREF9620_RS06350 or HMPREF9620_RS06645 or HMPREF9620_RS05005

78. C180 Fatty Acid Activation, EC 6.2.1.3
   ATP + Coenzyme A + octadecanoate (n-C18:0) → AMP + Diphosphate + Stearoyl-CoA (n-C18:0CoA)  (cytosol)
   Genes: HMPREF9620_RS06645 or HMPREF9620_RS06350 or HMPREF9620_RS05005

79. C181 Fatty Acid Activation, EC 6.2.1.3
   ATP + Coenzyme A + octadecenoate (n-C18:1) → AMP + Octadecenoyl-CoA (n-C18:1CoA) + Diphosphate  (cytosol)
   Genes: HMPREF9620_RS05005 or HMPREF9620_RS06350 or HMPREF9620_RS06645

80. fatty-acid--CoA ligase (ANTEISO15), EC 6.2.1.3
   ATP + Coenzyme A + Fatty acid (Anteiso-C15:0) ⇌ fa4coa,Anteiso-C15:0 CoA Anteisopentadecanoyl-CoA + AMP + Diphosphate  (cytosol)
   Genes: HMPREF9620_RS06645 or HMPREF9620_RS06350 or HMPREF9620_RS05005

81. fatty-acid--CoA ligase (ANTEISO17), EC 6.2.1.3
   ATP + Coenzyme A + Fatty acid (Anteiso-C17:0) ⇌ fa12coa,Anteiso-C17:0 CoA Anteisoheptadecanoyl-CoA + AMP + Diphosphate  (cytosol)
   Genes: HMPREF9620_RS05005 or HMPREF9620_RS06645 or HMPREF9620_RS06350

82. fatty-acid--CoA ligase (ISO14), EC 6.2.1.3
   ATP + Coenzyme A + Fatty acid (Iso-C14:0) ⇌ AMP + fa1coa,Iso-C14:0 CoA Isotetradecanoyl-CoA + Diphosphate  (cytosol)
   Genes: HMPREF9620_RS06645 or HMPREF9620_RS06350 or HMPREF9620_RS05005

83. fatty-acid--CoA ligase (ISO15), EC 6.2.1.3
   ATP + Coenzyme A + Fatty acid (Iso-C15:0) ⇌ AMP + fa3coa,Iso-C15:0 CoA Isopentadecanoyl-CoA + Diphosphate  (cytosol)
   Genes: HMPREF9620_RS06350 or HMPREF9620_RS06645 or HMPREF9620_RS05005

84. fatty-acid--CoA ligase (ISO16), EC 6.2.1.3
   ATP + Coenzyme A + Fatty acid (iso-C16:0) ⇌ AMP + fa6coa,Iso-C16:0 CoA Isohexadecanoyl-CoA + Diphosphate  (cytosol)
   Genes: HMPREF9620_RS06350 or HMPREF9620_RS06645 or HMPREF9620_RS05005

85. fatty-acid--CoA ligase (ISO17), EC 6.2.1.3
   ATP + Coenzyme A + Fatty acid (Iso-C17:0) ⇌ AMP + fa11coa, Iso-C17:0 CoA Isoheptadecanoyl-CoA + Diphosphate  (cytosol)
   Genes: HMPREF9620_RS06350 or HMPREF9620_RS06645 or HMPREF9620_RS05005

86. beta-ketoacyl-ACP synthase, EC 2.3.1.41
   Acetyl-ACP + proton + Malonyl-[acyl-carrier protein] → acyl carrier protein + Acetoacetyl-ACP + Carbon dioxide  (cytosol)
   Genes: HMPREF9620_RS02065 and HMPREF9620_RS02055

87. 3-oxoacyl-[acyl-carrier-protein] reductase (n-C4:0), EC 1.1.1.100
   Acetoacetyl-ACP + proton + Nicotinamide adenine dinucleotide phosphate - reduced ⇌ (3R)-3-Hydroxyacyl-[acyl-carrier protein] + Nicotinamide adenine dinucleotide phosphate  (cytosol)
   Genes: HMPREF9620_RS08000 or HMPREF9620_RS10775 or HMPREF9620_RS04685

88. 3-hydroxyacyl-[acyl-carrier-protein] dehydratase (n-C4:0), EC 4.2.1.59
   (3R)-3-Hydroxyacyl-[acyl-carrier protein] → But-2-enoyl-[acyl-carrier protein] + Water  (cytosol)

89. enoyl-[acyl-carrier-protein] reductase (NADH) (n-C4:0), EC 1.3.1.9
   But-2-enoyl-[acyl-carrier protein] + proton + Nicotinamide adenine dinucleotide - reduced → Butyryl-ACP (n-C4:0ACP) + Nicotinamide adenine dinucleotide  (cytosol)
   Genes: HMPREF9620_RS04680

90. 3-oxoacyl-[acyl-carrier-protein] synthase (n-C6:0), EC 2.3.1.41
   Butyryl-ACP (n-C4:0ACP) + proton + Malonyl-[acyl-carrier protein] → 3-Oxohexanoyl-[acyl-carrier protein] + acyl carrier protein + Carbon dioxide  (cytosol)
   Genes: HMPREF9620_RS02065 and HMPREF9620_RS02055

91. 3-oxoacyl-[acyl-carrier-protein] reductase (n-C6:0), EC 1.1.1.100
   3-Oxohexanoyl-[acyl-carrier protein] + proton + Nicotinamide adenine dinucleotide phosphate - reduced ⇌ (R)-3-Hydroxyhexanoyl-[acyl-carrier protein] + Nicotinamide adenine dinucleotide phosphate  (cytosol)
   Genes: HMPREF9620_RS08000 or HMPREF9620_RS10775 or HMPREF9620_RS04685

92. 3-hydroxyacyl-[acyl-carrier-protein] dehydratase (n-C6:0), EC 4.2.1.59
   (R)-3-Hydroxyhexanoyl-[acyl-carrier protein] → Water + trans-Hex-2-enoyl-[acyl-carrier protein]  (cytosol)

93. enoyl-[acyl-carrier-protein] reductase (NADH) (n-C6:0), EC 1.3.1.9
   proton + Nicotinamide adenine dinucleotide - reduced + trans-Hex-2-enoyl-[acyl-carrier protein] → Hexanoyl-ACP (n-C6:0ACP) + Nicotinamide adenine dinucleotide  (cytosol)
   Genes: HMPREF9620_RS04680

94. 3-oxoacyl-[acyl-carrier-protein] synthase (n-C8:0), EC 2.3.1.41
   proton + Hexanoyl-ACP (n-C6:0ACP) + Malonyl-[acyl-carrier protein] → 3-Oxooctanoyl-[acyl-carrier protein] + acyl carrier protein + Carbon dioxide  (cytosol)
   Genes: HMPREF9620_RS02065 and HMPREF9620_RS02055

95. 3-oxoacyl-[acyl-carrier-protein] reductase (n-C8:0), EC 1.1.1.100
   3-Oxooctanoyl-[acyl-carrier protein] + proton + Nicotinamide adenine dinucleotide phosphate - reduced ⇌ (R)-3-Hydroxyoctanoyl-[acyl-carrier protein] + Nicotinamide adenine dinucleotide phosphate  (cytosol)
   Genes: HMPREF9620_RS08000 or HMPREF9620_RS04685 or HMPREF9620_RS10775

96. 3-hydroxyacyl-[acyl-carrier-protein] dehydratase (n-C8:0), EC 4.2.1.59
   (R)-3-Hydroxyoctanoyl-[acyl-carrier protein] → Water + trans-Oct-2-enoyl-[acyl-carrier protein]  (cytosol)

97. enoyl-[acyl-carrier-protein] reductase (NADH) (n-C8:0), EC 1.3.1.9
   proton + Nicotinamide adenine dinucleotide - reduced + trans-Oct-2-enoyl-[acyl-carrier protein] → Nicotinamide adenine dinucleotide + Octanoyl-ACP (n-C8:0ACP)  (cytosol)
   Genes: HMPREF9620_RS04680

98. 3-oxoacyl-[acyl-carrier-protein] synthase (n-C10:0), EC 2.3.1.41
   proton + Malonyl-[acyl-carrier protein] + Octanoyl-ACP (n-C8:0ACP) → 3-Oxodecanoyl-[acyl-carrier protein] + acyl carrier protein + Carbon dioxide  (cytosol)
   Genes: HMPREF9620_RS02065 and HMPREF9620_RS02055

99. 3-oxoacyl-[acyl-carrier-protein] reductase (n-C10:0), EC 1.1.1.100
   3-Oxodecanoyl-[acyl-carrier protein] + proton + Nicotinamide adenine dinucleotide phosphate - reduced ⇌ (R)-3-Hydroxydecanoyl-[acyl-carrier protein] + Nicotinamide adenine dinucleotide phosphate  (cytosol)
   Genes: HMPREF9620_RS08000 or HMPREF9620_RS04685 or HMPREF9620_RS10775

100. 3-hydroxyacyl-[acyl-carrier-protein] dehydratase (n-C10:0), EC 4.2.1.59
   (R)-3-Hydroxydecanoyl-[acyl-carrier protein] → Water + trans-Dec-2-enoyl-[acyl-carrier protein]  (cytosol)

101. enoyl-[acyl-carrier-protein] reductase (NADH) (n-C10:0), EC 1.3.1.9
   proton + Nicotinamide adenine dinucleotide - reduced + trans-Dec-2-enoyl-[acyl-carrier protein] → Decanoyl-ACP (n-C10:0ACP) + Nicotinamide adenine dinucleotide  (cytosol)
   Genes: HMPREF9620_RS04680

102. 3-oxoacyl-[acyl-carrier-protein] synthase (n-C12:0), EC 2.3.1.41
   Decanoyl-ACP (n-C10:0ACP) + proton + Malonyl-[acyl-carrier protein] → 3-Oxododecanoyl-[acyl-carrier protein] + acyl carrier protein + Carbon dioxide  (cytosol)
   Genes: HMPREF9620_RS02065 and HMPREF9620_RS02055

103. 3-oxoacyl-[acyl-carrier-protein] reductase (n-C12:0), EC 1.1.1.100
   3-Oxododecanoyl-[acyl-carrier protein] + proton + Nicotinamide adenine dinucleotide phosphate - reduced ⇌ (R)-3-Hydroxydodecanoyl-[acyl-carrier protein] + Nicotinamide adenine dinucleotide phosphate  (cytosol)
   Genes: HMPREF9620_RS08000 or HMPREF9620_RS10775 or HMPREF9620_RS04685

104. 3-hydroxyacyl-[acyl-carrier-protein] dehydratase (n-C12:0), EC 4.2.1.59
   (R)-3-Hydroxydodecanoyl-[acyl-carrier protein] → Water + trans-Dodec-2-enoyl-[acyl-carrier protein]  (cytosol)

105. enoyl-[acyl-carrier-protein] reductase (NADH) (n-C12:0), EC 1.3.1.9
   proton + Nicotinamide adenine dinucleotide - reduced + trans-Dodec-2-enoyl-[acyl-carrier protein] → Dodecanoyl-ACP (n-C12:0ACP) + Nicotinamide adenine dinucleotide  (cytosol)
   Genes: HMPREF9620_RS04680

106. 3-oxoacyl-[acyl-carrier-protein] synthase (n-C14:0), EC 2.3.1.41
   Dodecanoyl-ACP (n-C12:0ACP) + proton + Malonyl-[acyl-carrier protein] → 3-Oxotetradecanoyl-[acyl-carrier protein] + acyl carrier protein + Carbon dioxide  (cytosol)
   Genes: HMPREF9620_RS02055 and HMPREF9620_RS02065

107. 3-oxoacyl-[acyl-carrier-protein] reductase (n-C14:0), EC 1.1.1.100
   3-Oxotetradecanoyl-[acyl-carrier protein] + proton + Nicotinamide adenine dinucleotide phosphate - reduced ⇌ (R)-3-Hydroxytetradecanoyl-[acyl-carrier protein] + Nicotinamide adenine dinucleotide phosphate  (cytosol)
   Genes: HMPREF9620_RS08000 or HMPREF9620_RS10775 or HMPREF9620_RS04685

108. 3-hydroxyacyl-[acyl-carrier-protein] dehydratase (n-C14:0), EC 4.2.1.59
   (R)-3-Hydroxytetradecanoyl-[acyl-carrier protein] → Water + trans-Tetradec-2-enoyl-[acyl-carrier protein]  (cytosol)

109. enoyl-[acyl-carrier-protein] reductase (NADH) (n-C14:0), EC 1.3.1.9
   proton + Nicotinamide adenine dinucleotide - reduced + trans-Tetradec-2-enoyl-[acyl-carrier protein] → Myristoyl-ACP (n-C14:0ACP) + Nicotinamide adenine dinucleotide  (cytosol)
   Genes: HMPREF9620_RS04680

110. 3-oxoacyl-[acyl-carrier-protein] synthase (n-C16:0), EC 2.3.1.41
   proton + Malonyl-[acyl-carrier protein] + Myristoyl-ACP (n-C14:0ACP) → 3-Oxohexadecanoyl-[acyl-carrier protein] + acyl carrier protein + Carbon dioxide  (cytosol)
   Genes: HMPREF9620_RS02055 and HMPREF9620_RS02065

111. 3-oxoacyl-[acyl-carrier-protein] reductase (n-C16:0), EC 1.1.1.100
   3-Oxohexadecanoyl-[acyl-carrier protein] + proton + Nicotinamide adenine dinucleotide phosphate - reduced ⇌ R-3-hydroxypalmitoyl-[acyl-carrier protein] + Nicotinamide adenine dinucleotide phosphate  (cytosol)
   Genes: HMPREF9620_RS08000 or HMPREF9620_RS10775 or HMPREF9620_RS04685

112. 3-hydroxyacyl-[acyl-carrier-protein] dehydratase (n-C16:0), EC 4.2.1.59
   R-3-hydroxypalmitoyl-[acyl-carrier protein] → Water + trans-Hexadec-2-enoyl-[acyl-carrier protein]  (cytosol)

113. enoyl-[acyl-carrier-protein] reductase (NADH) (n-C16:0), EC 1.3.1.9
   proton + Nicotinamide adenine dinucleotide - reduced + trans-Hexadec-2-enoyl-[acyl-carrier protein] → Nicotinamide adenine dinucleotide + Palmitoyl-ACP (n-C16:0ACP)  (cytosol)
   Genes: HMPREF9620_RS04680

114. 3-oxoacyl-[acyl-carrier-protein] synthase (n-C18:0), EC 2.3.1.41
   proton + Malonyl-[acyl-carrier protein] + Palmitoyl-ACP (n-C16:0ACP) → 3-Oxooctadecanoyl-[acyl-carrier protein] + acyl carrier protein + Carbon dioxide  (cytosol)
   Genes: HMPREF9620_RS02065 and HMPREF9620_RS02055

115. 3-oxoacyl-[acyl-carrier-protein] reductase (n-C18:0), EC 1.1.1.100
   3-Oxooctadecanoyl-[acyl-carrier protein] + proton + Nicotinamide adenine dinucleotide phosphate - reduced ⇌ (R)-3-Hydroxyoctadecanoyl-[acyl-carrier protein] + Nicotinamide adenine dinucleotide phosphate  (cytosol)
   Genes: HMPREF9620_RS08000 or HMPREF9620_RS10775 or HMPREF9620_RS04685

116. 3-hydroxyacyl-[acyl-carrier-protein] dehydratase (n-C18:0), EC 4.2.1.59
   (R)-3-Hydroxyoctadecanoyl-[acyl-carrier protein] → Water + trans-octadec-2-enoyl-[acyl-carrier protein]  (cytosol)

117. enoyl-[acyl-carrier-protein] reductase (NADH) (n-C18:0), EC 1.3.1.9
   proton + Nicotinamide adenine dinucleotide - reduced + trans-octadec-2-enoyl-[acyl-carrier protein] → Nicotinamide adenine dinucleotide + Octadecanoyl-ACP (n-C18:0ACP)  (cytosol)
   Genes: HMPREF9620_RS04680

Genes: HMPREF9620_RS08000, HMPREF9620_RS04685, HMPREF9620_RS10775, HMPREF9620_RS02065, HMPREF9620_RS02055, HMPREF9620_RS04680, WP_002544198.1, HMPREF9620_RS06645, HMPREF9620_RS06350, HMPREF9620_RS05005

Subsystem: Fatty acid synthesis